Pentose phosphate pathway in Ruminococcaceae nov ERR1022483
Subsystem of AGORA2 Ruminococcaceae nov ERR1022483, a genome-scale metabolic model of Ruminococcaceae nov ERR1022483, version 2.01. It holds 10 reactions and 10 genes.

reaction | equation | compartment | EC | gene rule | PMID
Deoxyribokinase | ATP + 2-deoxy-D-ribose => 2-deoxy-D-ribose 5-phosphate(2-) + ADP + H+ | cytosol | 2.7.1.15 | ERR1022483.contigs.RAST.CDS.1291 | -
Ribokinase | ATP + D-ribose => ADP + H+ + alpha-D-Ribose 5-phosphate | cytosol | 2.7.1.15 | ERR1022483.contigs.RAST.CDS.1291 | -
Phosphoribosylpyrophosphate Synthetase | ATP + alpha-D-Ribose 5-phosphate <=> AMP + H+ + 5-Phospho-alpha-D-ribose 1-diphosphate | cytosol | 2.7.6.1 | ERR1022483.contigs.RAST.CDS.1554 | -
Ribose-5-Phosphate Isomerase | alpha-D-Ribose 5-phosphate <=> D-ribulose 5-phosphate(2-) | cytosol | 5.3.1.6 | ERR1022483.contigs.RAST.CDS.1441 | -
Ribulose 5-Phosphate 3-Epimerase | D-ribulose 5-phosphate(2-) <=> D-xylulose 5-phosphate(2-) | cytosol | 5.1.3.1 | ERR1022483.contigs.RAST.CDS.1449 | -
Transketolase | alpha-D-Ribose 5-phosphate + D-xylulose 5-phosphate(2-) <=> Glyceraldehyde 3-phosphate + Sedoheptulose 7-phosphate | cytosol | 2.2.1.1 | ERR1022483.contigs.RAST.CDS.153 or ERR1022483.contigs.RAST.CDS.625 or ERR1022483.contigs.RAST.CDS.624 | -
Transaldolase | Glyceraldehyde 3-phosphate + Sedoheptulose 7-phosphate <=> D-Erythrose 4-phosphate + D-Fructose 6-phosphate | cytosol | 2.2.1.2 | - | -
Sedoheptulose 1,7-bisphosphate D-glyceraldehyde-3-phosphate-lyase | Sedoheptulose 1,7-bisphosphate <=> Dihydroxyacetone phosphate + D-Erythrose 4-phosphate | cytosol | 4.1.2.13 | ERR1022483.contigs.RAST.CDS.1195 | -
Transketolase | D-Erythrose 4-phosphate + D-xylulose 5-phosphate(2-) <=> D-Fructose 6-phosphate + Glyceraldehyde 3-phosphate | cytosol | 2.2.1.1 | ERR1022483.contigs.RAST.CDS.153 or ERR1022483.contigs.RAST.CDS.625 or ERR1022483.contigs.RAST.CDS.624 | -
ATPSedoheptulose 7-phosphate 1-phosphotransferase | ATP + Sedoheptulose 7-phosphate => ADP + H+ + Sedoheptulose 1,7-bisphosphate | cytosol | 2.7.1.11 | ERR1022483.contigs.RAST.CDS.2249 or ERR1022483.contigs.RAST.CDS.2538 | -